L_ruminis (behzadk/ParaGEM): Folate Metabolism
Organism: an organism or community that the file does not name
6 reactions and 3 genes.
The model file names no subsystems; reactions are grouped by the subsystem or pathway that their identifiers have in BiGG, VMH, KEGG or MetaCyc, so a group may be only a fragment of its pathway.

reaction | equation | compartment | EC | gene rule | PMID
DHFOR2: Dihydrofolate reductase | 7,8-Dihydrofolate + NADP+ ⇌ NADPH + Folate | cytosol | - | KRM81659_1 | -
FTHFLi: Formate-tetrahydrofolate ligase | ATP + Formate + 5,6,7,8-Tetrahydrofolate → 10-Formyltetrahydrofolate + ADP + Phosphate | cytosol | 6.3.4.3 | KRM83490_1 | -
MTHFC: Methenyltetrahydrofolate cyclohydrolase | H2O + 5,10-Methenyltetrahydrofolate ⇌ 10-Formyltetrahydrofolate + H+ | cytosol | 3.5.4.9 | KRM81852_1 or KRM83490_1 | -
GCALDD: Glycolaldehyde dehydrogenase | Glycolaldehyde + H2O + NAD+ → Glycolate + 2 H+ + NADH | cytosol | 1.2.1.21 | - | -
MTHFD: Methylenetetrahydrofolate dehydrogenase (NADP) | 5,10-Methylenetetrahydrofolate + NADP+ ⇌ 5,10-Methenyltetrahydrofolate + NADPH | cytosol | 1.5.1.5 | KRM81852_1 | -
MTHFD2i: Methylenetetrahydrofolate dehydrogenase  NAD | 5,10-Methylenetetrahydrofolate + NAD+ → 5,10-Methenyltetrahydrofolate + NADH | cytosol | 1.5.1.15 | KRM81852_1 | -